One subsystem of Andres (Talon-Jost/SynCom), a genome-scale metabolic model of an organism or community that the file does not name: 4 reactions and 5 genes.

- ATP + Sulfate ⇌ PPi + APS in the cytosol. ATP:sulfate adenylyltransferase (EC 2.7.7.4), encoded by gnl_DSMZ_unitig_0_quiver_consensus_1080951_1081856 and gnl_DSMZ_unitig_0_quiver_consensus_1082359_1084254.
- 2 GSH + APS → H+ + Oxidized glutathione + AMP + Sulfite in the cytosol. AMP,sulfite:glutathione-disulfide oxidoreductase (adenosine-5'-phosphosulfate-forming) (EC 1.8.4.9), encoded by gnl_DSMZ_unitig_0_quiver_consensus_2019171_2018392.
- 6 H+ + Sulfite + 6 Reducedferredoxin → 3 H2O + H2S + 6 Oxidizedferredoxin in the cytosol. sulphite reductase (EC 1.8.7.1), encoded by gnl_DSMZ_unitig_0_quiver_consensus_3784273_3782627 or gnl_DSMZ_unitig_0_quiver_consensus_4215009_4216658.
- ATP + Selenate → PPi + H+ + Adenylylselenate in the cytosol. ATP:selenate adenylyltransferase (EC 2.7.7.4), encoded by gnl_DSMZ_unitig_0_quiver_consensus_1080951_1081856 and gnl_DSMZ_unitig_0_quiver_consensus_1082359_1084254.

Subsystem: assimilatory sulfate reduction II